1307427.5 (emmamglass/PATHGENN): Lysine biosynthesis
Organism: Fusobacterium vincentii ChDC F8
6 reactions and 12 genes.
The model file names no subsystems; reactions are grouped by the subsystem or pathway that their identifiers have in BiGG, VMH, KEGG or MetaCyc, so a group may be only a fragment of its pathway.
Gene identifiers with a prefix, such as clj:CLJU_c29430, appear to be sequence matches in KEGG and can belong to other species.

reaction | equation | compartment | EC | gene rule | PMID
2-Aminoadipic Aminotransferase | L-2-Aminoadipate + 2-Oxoglutarate <=> 2-Oxoadipate + L-Glutamate | cytosol | 2.6.1.39 | clj:CLJU_c29430 or ful:C4N20_08565 or fva:FV113G1_10520 | -
Acetyl-CoA:L-2,3,4,5-tetrahydrodipicolinate N2-acetyltransferase | tetrahydrodipicolinate + H2O + Acetyl-CoA <=> L-2-Acetamido-6-oxopimelate + CoA | cytosol | 2.3.1.89 | fre:Franean1_5884 | -
N-Succinyl-LL-2,6-diaminoheptanedioate amidohydrolase | N-Succinyl-L-2,6-diaminopimelate + H2O <=> Succinate + LL-2,6-Diaminopimelate | cytosol | 3.5.1.18 | fus:HMPREF0409_01185 | -
DAPE | LL-2,6-Diaminopimelate <=> meso-2,6-Diaminopimelate | cytosol | 5.1.1.7 | cthe:Chro_1737 | -
Udp-N-Acetylmuramoyl-L-Alanyl-D-Glutamate:(L)-Meso-2,6-Diaminoheptanedioate Gamma-Ligase (Adp-Forming) | UDP-N-acetylmuramoyl-L-alanyl-D-glutamate + ATP + meso-2,6-Diaminopimelate => UDP-N-acetylmuramoyl-L-alanyl-D-gamma-glutamyl-meso-2-6-diaminopimelate + ADP + Phosphate + H+ | cytosol | 6.3.2.13 | fnc:HMPREF0946_00685 or smur:BWP33_05770 | -
UDP-N-acetylmuramoyl-L-alanyl-D-glutamyl-meso-2,6-diaminopimeloyl-D-alanyl-D-alanine synthetase | Ala-Ala + ATP + UDP-N-acetylmuramoyl-L-alanyl-D-gamma-glutamyl-meso-2-6-diaminopimelate <=> ADP + Phosphate + H+ + UDP-N-acetylmuramoyl-L-alanyl-D-glutamyl-6-carboxy-L-lysyl-D-alanyl- D-alanine | cytosol | 6.3.2.10, 6.3.2.15 | halk:CUU95_12670 or hmo:HM1_1592 or fnt:HMPREF0405_00263 or slac:SKTS_14590 | -

Genes: clj:CLJU_c29430, ful:C4N20_08565, fva:FV113G1_10520, cthe:Chro_1737, fnc:HMPREF0946_00685, smur:BWP33_05770, fre:Franean1_5884, halk:CUU95_12670, hmo:HM1_1592, fnt:HMPREF0405_00263, slac:SKTS_14590, fus:HMPREF0409_01185